Lactobacillus reuteri strain 107k (Tjmoutinho/Lactobacillus): Thiamine metabolism
Organism: Limosilactobacillus reuteri
8 reactions and 8 genes.
The model file names no subsystems; reactions are grouped by the subsystem or pathway that their identifiers have in BiGG, VMH, KEGG or MetaCyc, so a group may be only a fragment of its pathway.

- ATP + Thiamin <=> AMP + TPP + H+ in the cytosol. ATP:thiamine diphosphotransferase (EC 2.7.6.2), encoded by 1598_._330_._peg_._1080.
- ATP + H+ + Thiamine phosphate <=> ADP + TPP in the cytosol. ATP:thiamin-phosphate phosphotransferase (EC 2.7.4.16), encoded by 1598_._330_._peg_._750.
- H2O + Thiamin => H+ + Toxopyrimidine + 4-Methyl-5--2-hydroxyethyl-thiazole in the cytosol. Thiamin hydrolase (EC 3.5.99.2), encoded by 1598_._330_._peg_._426.
- ATP + Toxopyrimidine <=> ADP + H+ + 4-Amino-5-phosphomethyl-2-methylpyrimidine in the cytosol. ATP:4-amino-5-hydroxymethyl-2-methylpyrimidine 5-phosphotransferase (EC 2.7.1.49), encoded by 1598_._330_._peg_._1045 or 1598_._330_._peg_._6.
- ATP + H+ + 4-Amino-5-phosphomethyl-2-methylpyrimidine <=> ADP + 4-Amino-2-methyl-5-diphosphomethylpyrimidine in the cytosol. ATP:4-amino-2-methyl-5-phosphomethylpyrimidine phosphotransferase (EC 2.7.4.7), encoded by 1598_._330_._peg_._1045 or 1598_._330_._peg_._6.
- 4-Methyl-5--2-phosphoethyl-thiazole + 4-Amino-2-methyl-5-diphosphomethylpyrimidine <=> PPi + Thiamine phosphate in the cytosol. 2-methyl-4-amino-5-hydroxymethylpyrimidine-diphosphate:4-methyl-5-(2-phosphoethyl)-thiazole 2-methyl-4-aminopyridine-5-methenyltransferase (EC 2.5.1.3), encoded by 1598_._330_._peg_._7.
- ATP + 4-Methyl-5--2-hydroxyethyl-thiazole <=> ADP + H+ + 4-Methyl-5--2-phosphoethyl-thiazole in the cytosol. ATP:4-methyl-5-(2-hydroxyethyl)-thiazole 2-phosphotransferase (EC 2.7.1.50), encoded by 1598_._330_._peg_._454.
- Pyruvate + H+ + Glyceraldehyde3-phosphate => CO2 + 1-deoxy-D-xylulose5-phosphate in the cytosol. 1-Deoxy-D-xylulose-5-phosphate pyruvate-lyase (carboxylating) (EC 2.2.1.7), encoded by 1598_._330_._peg_._703.

Genes: 1598_._330_._peg_._7, 1598_._330_._peg_._1045, 1598_._330_._peg_._6, 1598_._330_._peg_._1080, 1598_._330_._peg_._426, 1598_._330_._peg_._703, 1598_._330_._peg_._454, 1598_._330_._peg_._750